One subsystem of AGORA2 Escherichia coli KTE102, a genome-scale metabolic model of Escherichia coli KTE102, version 2.01: 574 reactions and 113 genes.

reaction | equation | compartment | EC | gene rule | PMID
Demand for ATP, Cytosolic | ATP + H2O -> ADP + H+ + phosphate | cytosol | - | - | -
DNA replication | -> DNA replication | cytosol | - | unknown gene and (WP_001281242.1 or A1WO_RS05020) and unknown gene and A1WO_RS10830 and (A1WO_RS19700 or WP_000059111.1) and A1WO_RS19170 and unknown genes and A1WO_RS09830 and A1WO_RS01295 and A1WO_RS14015 and A1WO_RS01350 and (WP_016245107.1 or A1WO_RS20120 or A1WO_RS01125) and A1WO_RS19705 and A1WO_RS13020 and unknown gene and A1WO_RS18570 and (A1WO_RS17695 or WP_050582956.1 or A1WO_RS0122755 or A1WO_RS22415) and A1WO_RS04220 and A1WO_RS15060 and (A1WO_RS19715 or WP_016244046.1) and unknown gene | -
Protein biosynthesis | -> Protein biosynthesis | cytosol | - | A1WO_RS15040 and A1WO_RS10880 and A1WO_RS21665 and A1WO_RS21715 and A1WO_RS16775 and A1WO_RS00595 and A1WO_RS20205 and A1WO_RS11825 and A1WO_RS06810 and A1WO_RS07985 and A1WO_RS21705 and A1WO_RS15790 and A1WO_RS21460 and A1WO_RS21740 and A1WO_RS21760 and A1WO_RS21765 and A1WO_RS21735 and A1WO_RS18330 and A1WO_RS03245 and A1WO_RS01130 and A1WO_RS00300 and (A1WO_RS21775 or A1WO_RS14755) and A1WO_RS07975 and A1WO_RS21670 and A1WO_RS20210 and A1WO_RS00490 and A1WO_RS21680 and A1WO_RS21695 and A1WO_RS21725 and A1WO_RS21730 and A1WO_RS21700 and A1WO_RS00495 and A1WO_RS04260 and A1WO_RS21720 and A1WO_RS01935 and A1WO_RS21710 and A1WO_RS21690 and A1WO_RS07970 and A1WO_RS21785 and A1WO_RS21750 and unknown gene and A1WO_RS21790 and A1WO_RS21635 and A1WO_RS21755 and A1WO_RS15135 and A1WO_RS21780 and A1WO_RS21685 and A1WO_RS21675 and A1WO_RS07965 and A1WO_RS21745 and A1WO_RS16785 and A1WO_RS20595 and unknown gene and A1WO_RS15800 and A1WO_RS02735 and A1WO_RS20590 and A1WO_RS07205 and A1WO_RS21630 and unknown gene and A1WO_RS19695 and A1WO_RS11640 and A1WO_RS13745 and (A1WO_RS18565 or A1WO_RS14750) and A1WO_RS07980 and A1WO_RS13010 and A1WO_RS16520 and A1WO_RS03720 and A1WO_RS18335 and A1WO_RS05630 and (A1WO_RS21835 or WP_000004454.1) and A1WO_RS18325 and A1WO_RS03260 and A1WO_RS16770 and A1WO_RS21800 and A1WO_RS08355 and A1WO_RS00295 and unknown gene | -
RNA transcription | -> RNA transcription | cytosol | - | A1WO_RS18320 and (A1WO_RS01120 or WP_000437371.1) and A1WO_RS21795 and A1WO_RS04580 and A1WO_RS01175 and A1WO_RS03255 and (A1WO_RS19690 or WP_000239730.1) and (WP_001031055.1 or A1WO_RS00575) and A1WO_RS18315 and unknown genes and A1WO_RS03455 | -
Boundary reactions, cytosol, leaves the system: 4-Hydroxy-benzyl alcohol; 5-deoxyribose; 5-Methylthio-D-ribose; S-Adenosyl-4-methylthio-2-oxobutanoate; glycolaldehyde; Hydroquinone; Sodium; Biotin; 5-Deoxyadenosine; glycine betaine; KDO(2)-lipid IV(A) with laurate; [ThiS protein].
Boundary reactions, cytosol, both ways: 4,5-dihydroxy-2,3-pentanedione; Produced biomass; 5,6-Dimethylbenzimidazole; Sulfur; Thiocarboxy-[ThiS protein].
Boundary reactions, extracellular space, both ways: 1,5-Diaminopentane; 1-hydroxy S-ibuprofen; 1-hydroxy S-ibuprofen-glucuronide; 1-OH-midazolam-glucuronide; 1-OH-midazolam; 2-Dehydro-3-deoxy-D-gluconate; 2-Demethylmenaquinone 8; 2-hydroxy-atorvastatin-acid / ortho-hydroxy-atorvastatin acid; 2-hydroxy-atorvastatin-acyl-glucuronide; 2-hydroxy-atorvastatin-lactone / ortho-hydroxy-atorvastatin lactone; 2-hydroxy-atorvastatin-lactone-glucuronide; 2-hydroxy-S-ibuprofen; 2-hydroxy S-ibuprofen-glucuronide; 2-Oxobutanoate; 2-Hydroxycarbamazepine; 2-Hydroxy Carbamazepine Glucuronide; 2-Hydroxymetronidazole; 2-Hydroxymetronidazole Glucuronide; L-dopa; 3-hydroxy S-ibuprofen; 3-hydroxy S-ibuprofen-glucuronide; 3-methoxy-acetaminophen; 3-Hydroxycarbamazepine; 3-Hydroxy Carbamazepine Glucuronide; 3-Hydroxydesloratadine; 3-Hydroxydesloratadine Glucuronide; 3-Hydroxy N-Desethylamiodarone (3-Hydroxy_MDEA) (M8); 3-Hydroxy N-Desethylamiodarone Glucuronide (3-Hydroxy_MDEA_Glc) (M15); 3-Hydroxymorphinan; 3-Hydroxymorphinan O-Glucuronide; 4-Aminobutanoate; 4-Aminobenzoate; 4-Dehydroxytempol; 4-Dehydroxytempol 1-O-Glucuronide; 4-OH-midazolam-glucuronide; 4-Hydroxydiclofenac; 4-Hydroxydiclofenac Glucuronide; 4-Hydroxybenzyl Ketoprofen; 4-Hydroxybenzyl Ketoprofen Glucuronide; 4-Hydroxy Levamisole (M1); 4-Hydroxy Levamisole Glucuronide; 4-Hydroxymethamphetamine; 4-Hydroxymethamphetamine Glucuronide; 4-Hydroxypropanolol; 4-Hydroxypropranolol Glucuronide; 4-Hydroxytriazolam; 4-Hydroxy Triazolam Glucuronide; 4-Hydroxyvoriconazole; 4-Hydroxyvoriconazole Glucuronide; 4-OH-midazolam; 5-Aminosalicylic Acid (Mesalamine); 5-Fluorouracil; 5-Methyltetrahydrofolate; 5-Hydroxy-Sulfapyridine; 5-Hydroxy-Sulfapyridine-O-Glucuronide; 5-hydroxy-fluvastatin; 5-hydroxy-fluvastatin-glucuronide; 6-beta-OH-gliclazide; 6-beta-OH-gliclazide-glucuronide; 6-hydroxy-fluvastatin; 6-hydroxy-fluvastatin-glucuronide; 7-Aminoclonazepam; 7-beta-OH-gliclazide; 7-beta-OH-gliclazide-glucuronide; 7-Dehydrochenodeoxycholate; 3alpha,12alpha-Dihydroxy-7-oxo-5beta-cholanate; 7-hydroxy-Efavirenz; 7-hydroxy-Efavirenz Glucuronide; 8,14-Dihydroxyefavirenz; 8,14-Dihydroxyefavirenz Glucuronide; 8-hydroxy-Efavirenz; 8-hydroxy-Efavirenz Glucuronide; chenodeoxycholate; L-cysteate(1-); N-Hydroxylated Phenacetin; N-Hydroxylated Phenacetin Glucuronide; R-6-Hydroxywarfarin; R-6-Hydroxywarfarin Glucuronate; R-7-Hydroxywarfarin; R-7-Hydroxy Warfarin Glucuronate; R-8-Hydroxywarfarin; R-8-Hydroxywarfarin Glucuronate; S-4-Hydroxywarfarin; S-4-Hydroxywarfarin Glucuronate; S-6-Hydroxywarfarin; S-6-Hydroxywarfarin Glucuronate; Acetate; N-Acetyl-5-Aminosalicylic Acid; Acetyl 4-Aminobenzoylglycine; Acetyl 4-Aminobenzoylglycine Glucuronide; Acetoacetate; Acetaldehyde; N-acetyl-D-glucosamine; N-Acetylisoniazid; acetaminophen/ paracetamol; Acetaminophen Glucuronide; Acetaminophen glucuronide; Adenosine; Adenosylcobalamin; 2-Oxoglutarate; D-alanine; L-alanine; L-alanyl-L-aspartate; L-alanyl-L-glutamine; L-alanyl-L-glutamate; L-alanylglycine; L-alanyl-L-histidine; L-alanyl-L-leucine; L-alanyl-L-threonine; Allantoin; 4-Hydroxyalprazolam; 4-Hydroxyalprazolam Glucuronide; Alpha-Hydroxyalprazolam; Alpha-Hydroxyalprazolam Glucuronide; Desmethylalfentanil (AM14); Desmethylalfentanil Glucuronide (AM14 Glucuronide); AM1c (cyclosporine); AM1c-glucuronide (cyclosporine); N-(4-Hydroxyphenyl)Propanamide (AM5); N-(4-Hydroxyphenyl)Propanamide Glucuronide (AM5 Glucuronide); Desmethylnoralfentanil (AM6); Desmethylnoralfentanil Glucuronide (AM6 Glucuronide); Amiodarone; Carboxylamiodarone (M12); Carboxylamiodarone Glucuronide (M19); Amiodarone Glucuronide (M16); 4-Aminobenzoylglycine; 4-Aminobenzoylglycine Glucuronide; Oxidation Product Of M3 M6; Amantadine M6 Glucuronide; 7-Amino Nitrozepam; L-arabinose; Arbutin; L-arginine; L-asparagine; arsenite; arsenate; L-aspartate; atorvastatin-acid; atorvastatin-acyl-glucuronide / G2; atorvastatin-ether-glucuronide -G1; atorvastatin-lactone; atorvastatin-lactone-ether-glucuronide / G3; (Bis-(P-Hydroxyphenyl)-Pyridyl-2-Methane; Bis-(P-Hydroxy-Phenyl)-Pyridyl-2-Methane Glucuronide; BILR 355; BILR M10; BILR M12; BILR M14; BILR M15.
Boundary reactions, extracellular space, both ways: BILR M16; BILR M7; Bosentan; Bosentan Glucuronide; Biotin; Butyrate; butanesulfonate; benzoate; Benzoic Acid Glucuronide; calcium(2+); S-carboxy ibuprofen; S-carboxy ibuprofen glucuronide; Cob(I)alamin; Cob(II)alamin; Carbamazepine; Carbamazepine Glucuronide; Cadmium; CD6168; CD6168 Glucuronide; L-cysteinylglycine; Chloramphenicol; Chloramphenicol 3-Glucuronide; Choline; Cholate; Citrate; Chloride; Celecoxib; Carboxycelecoxib; Carboxycelecoxib Glucuronide; Celecoxib Glucuronide; Clopidogrel Carboxylic Acid; Clopidogrel Acyl-Beta-D-Glucuronide; Carbon dioxide; Co2+; cerivastatin-M1; cerivastatin-M23; cytosine; Cu2+; cerivastatin-M1-glucuronide; cerivastatin-M23-glucuronide; Cyanate; Cytidine; Clonazepam; Deaminated Amiodarone (M5); Deaminated Amiodarone Glucuronide (M14); 2-deoxyadenosine; Diclofenac; Diclofenac Acyl Glucuronide; deoxycholic acid; Deoxycytidine; Di-N-Desethylamiodarone (DDEA); Di-N-Desethylamiodarone Glucuronide Conjugate (DDEA_Glc); Desmethylastemizole; Desmethylastemozole Glucuronide; Gemcitabine; 2,2-Difluorodeoxyuridine; glycochenodeoxycholate; Deoxyguanosine; 2,3-dihydroxicinnamic acid; 3-(2,3-Dihydroxyphenyl)propanoate; Digoxin; Digoxin 16-Glucuronide; Deoxyinosine; Deleobuvir; Deleobuvir Glucuronide; Dimethylamine; Dimethyl sulfide; Dimethyl sulfoxide; 5-O-Desmethyl Donepezil; 6-O-Desmethyldonepezil; Donepezil Metabolite M11; Donepezil Metabolite M12; Donepezil Metabolite M13; Donepezil Metabolite M14; Donepezil Metabolite M9; Etravarine Dihydroxylated (M4, M5, M6); Etravarine Dihydroxylated Glucuronide; Dihydroxyvoriconazole; Dihydroxyvoriconazole Glucuronide; Dopamine; 2-deoxy-D-ribose; Deoxyuridine; Dextrorphan; Dextrorphan O-Glucuronide; Efavirenz; Efavirenz Glucuronide; Eltrombopag; Eltrombopag Glucuronide (M2); Eltrombopag M3 (Glucuronide Conjugate); Eltrombopag M4 (Glucuronide Conjugate); Estradiol c; 17beta-estradiol 3-glucosiduronic acid; Estriol c; 16-Glucuronide-estriol; Estrone cytosol; estrone 3-glucosiduronic acid; Ethanolamine; ethanesulfonate; Ethanol; Ezetimibe; Ezetimibe Glucuronide; formaldehyde; 5-Fluorocytosine; Fe2+; Fe3+; Ferrichrome; Folate; Formate; D-Fructose; D-Fructuronate; L-Fucose 1-phosphate; Fumarate; fluvastatin; fluvstatin-glucuronide; des-isopropyl-dihydro-fluvastatin-tetranor; des-isopropyl-dihydro-fluvastatin-tetranor-glucuronide; D-Glucose 6-phosphate; D-Galactose; D-Galactarate; D-Galactonate; galactitol; D-Galacturonate; D-Glucosamine; glycocholate; glucuronide-conjugate of 3-methoxy-acetaminophen; D-glucose; D-gluconate; D-glucarate(2-); D-glucuronate; L-glutamine; Galantamine; Galantamine Glucuronide; L-glutamate; Glycine; Glycyl-L-asparagine; Glycyl-L-aspartate; glycine betaine; Glycerol; Glycerol 3-phosphate; Gly-Cys; Glycyl-L-glutamine; Glycyl-L-glutamate; Glycylleucine; Glycyl-L-methionine; Glycylphenylalanine; Glycylproline; Glycyl-L-tyrosine; Gemfibrozil; Gemfibrozil 1-O-Beta-Glucuronide; Gemfibrozil M1 (4-Ring Hydroxylated Metabolite).
Boundary reactions, extracellular space, both ways: Gemfibrozil M2 (Benzyl Alcohol Metabolite); Gemfibrozil M3 (Benzoic Acid Metabolite); M3 Glucuronide; M2 Glucuronide; M1 Glucuronide; Guanosine; glucuronide-thiomethyl-acetaminophen conjugate; proton; Hydrogen; Water; Hexadecanoate (n-C16:0); hexanesulfonate; Hg2+; L-histidine; Hesperetin; Hesperetin 3,7-Diglucuronide; Hesperetin 3-O-Glucuronide (Aglycone Of Hesperidin); Hesperetin 3-O-Sulfate; Hesperetin 3-O-Glucuronide 7-Sulfate; Hesperetin 7-O-Glucuronide (Aglycone Of Hesperidin); Hesperetin 7-O-Sulfate; Hesperetin 7-O-Glucuronide 3-Sulfate; Hypoxanthine; ibuprofen-S; ibuprofen acyl glucuronide; L-Idonate; L-isoleucine; Indomethacin; Indomethacin Glucuronide; indole-3-acetate; Indole; Inosine; Indinavir; Indanyl Glucuronide M1; Isethionic acid; Isoniazid; Isosorbide 5-Mononitrate; Isosorbide 5-Mononitrate 2-Beta-D-Glucuronide; potassium; Ketoprofen (2-(3-Benzoylphenyl)Propionic Acid); Ketoprofen Glucuronide; D-lactate; L-lactate; Lactulose; Lactose; L-leucine; Losartan-E3174/ losartan-M6; Losartan; Losartan-N1-glucuronide; Losartan-M4 (glucuronide derivative); Losartan-N2-glucuronide / Losartan-M7; L-lysine; L-malate; Maltose; Maltohexaose; maltotriose; D-Mannose; D-Mannose 6-phosphate; mannotriose (beta-1,4); Midazolam; Midazolam Glucuronide; Midazolam-Glucuronide; methanol; D-Methionine; L-methionine; L-methionyl-L-alanine; L-methionine-R-sulfoxide; L-Methionine Sulfoxide; magnesium; Misonidazole; Misonidazole Glucuronide; Mn2+; D-Mannitol; 3-(n-Morpholino)Propanesulfonic Acid; Menaquinone 7; Menaquinone 8; Morphine; Morphine 3-Glucuronide; Morphine 6-Glucuronide; methanesulfonate; Metronidazole; Metronidazole Beta-D-Glucuronide; Sodium; Nicotinate; Nicotinamide; Nitrosochloramphenicol; Ammonium; NMN; Nitrite; Nitrate; Nisoldipine (M5); Nisoldipine (M5) Glucuronide; Norverapamil; Norverapamil Glucuronide; Nitrazepam, Benzalin, Neozepam; O2; octadecanoate (n-C18:0); O-Desmethylepigalantamine; O-Desmethylepigalantamine Glucuronide; O-Desmethylgalantamine; O-Desmethylgalantamine Glucuronide; Etravarine Monohydroxylated (M1, M2, M3); Etravarine Monohydroxylated Glucuronide (M7); P-Hydroxyphenobarbital; Phenobarbital O-Glucuronide; Ornithine; oxalate(2-); phenylacetate; Lead; p-Cresol; L-phenylalanine; Protoheme; p-hydroxyphenylpropionic acid; 3-(3-Hydroxyphenyl)Propionate Glucuronide; Phenacetin Glucuronide; hydrogenphosphate; Pimelate; (R)-Pantothenate; Propionate; Diphosphate; Phenylpropanoate; L-proline; Probenecid; Probenecid Acyl Beta-D-Glucuronide; Prontosil; Prontosil Glucuronide; Propranolol; Propranolol Glucuronide; Paroxetine Mi; Paroxetine Mii; Paroxetine Mii Glucuronide; Paroxetine Mi Glucuronide; Putrescine; pitavastatin; pitavastatin-glucuronide; pravastatin; pravastatin glucuronide; Pyridoxamine; Pyridoxal; Pyridoxine; R406; Lactam N-Glucuronide Of R406; R529; Glucuronide R529; R788 (Fostamatinib); Regorafenib; regorafenib-N-ß-glucuronide; Repaglinide; Repaglinide Acyl-Beta-D-Glucuronide; D-ribose.
Boundary reactions, extracellular space, both ways: Riboflavin; L-Rhamnose; SKF 104557 (N-Despropyl Ropinirole); SKF 104557 Carbamyl Glucuronide; SKF 96990; SKF 96990 Glucuronide; Hydroxy Ropinirole; SKF 89124 Glucuronide; rosuvastatin; rosuvastatin-glucuronide; Salicin; Sb-611855 (Intermediate Of M3); Sb_Y (Intermediate Of M4); D-glucitol; SCH 488128; SCH 57871; SCH 57871 Glucuronide; selenate; selenite; D-serine; L-serine; Nw 1689 (N-Dealkylated Safinamide); Nw 1689 Acyl Glucuronide; Sulfathiazole; Sulfathiazole Glucuronide; Siroheme; simvastatin-acyl-glucuronide; 2-Sulfamoylacetylphenol; 2-Sulfamoylacetylphenol Glucuronide; simvastatin dihydroxy acid form; SN-38; SN38 glucuronide; sulfate; Spermidine; Sulfinpyrazone; Sulfinpyrazone Glucuronide; Sulfinpyrazone Sulfone; Sulfinpyrazone Sulfone Glucuronide; Sitagliptin; Sitagliptin M3 (Ether Glucuronide Conjugate Of A Hydroxylated Derivative); Sitagliptin M4 (N-Carbomyl Glucuronide Conjugate); Stachyose; Succinate; Sucrose; sulfoacetate; D-Tagaturonate; N-(2-Methyl-3-Chlorophenyl)-Anthranilic Acid; Taurine; taurocholate; taurochenodeoxycholate; Taurodeoxycholic acid; Troglitazone; Troglitazone Glucuronide; 5,6,7,8-Tetrahydrofolate; Thiamin; L-threonine; thiomethyl-sulphoxide-conjugate-acetaminophen; Thymidine; Tolfenamic Acid; Tolfenamic Acid 1A; Tolfenamic Acid 1B; Tolfenamic Acid 1X; Tolfenamic Acid 2; Tolfenamic Acid 2A; Tolfenamic Acid 3; Tolfenamic Acid 4; N-(2-Hydroxymethyl-3-Chlorophenyl)-Anthranilic Acid; N-(2-Hydroxymethyl-3-Chloro-4-Hydroxyphenyl)-Anthranilic Acid; N-(2-Formyl-3-Chlorophenyl) Anthranilic Acid; N-(2-Methyl-3- Chloro-4-Hydroxyphenyl)-Anthranilic Acid; Tolfenamic Acid M4A; N-(2-Methyl-3-Chloro-5-Hydroxyphenyl)-Anthranilic Acid; Tolfenamic Acid M5A; Tolfenamic Acid M5B; N-(2-Carboxy-3-Chlorophenyl)-Anthranilic Acid; N-(2-Methyl-3-Chloro-4-Metoxyphenyl)-Anthranilic Acid; Telmisartan; Telmisartan Glucuronide; trimethylamine; thiomethyl-conjugate-acetaminophen; Trimethylamine N-oxide; Tolcapone; Tolcapone N-Acetyl Amino Metabolite; Tolcapone N-Acetyl Amino Glucuronide; Tolcapone Amine Derivative; Tolcapone Amine Glucuronide; Tolcapone 3-Beta-D-Glucuronide; Tempol 1-O-Glucuronide And 4-O-Glucoside; Tempol 4-O-Glucoside; Tempol 4-O-Glucuronide; Tempol Hydroxylamine; Trehalose; L-tryptophan; thiomethyl-sulphoxide-acetaminophen-glucuronide; thiosulfate(2-); tetradecanoate (n-C14:0); L-tyrosine; uracil; Uridine; L-valine; Xanthine; aldehydo-D-xylose; Zinc.

Subsystem: Exchange/demand reaction